Citric Acid Cycle in an organism or community that the file does not name
Subsystem of iHN637_CO2 (FrekMown/chemocobra), a genome-scale metabolic model of an organism or community that the file does not name. It holds 8 reactions and 17 genes.
The model file names no subsystems; reactions are grouped by the subsystem or pathway that their identifiers have in BiGG, VMH, KEGG or MetaCyc, so a group may be only a fragment of its pathway.

1. Fumarate reductase (FRD2)
   Fumarate + Menaquinol 8 -> Menaquinone 8 + Succinate  (cytosol)
   Genes: CLJU_RS11215 and CLJU_RS11225

2. Fumarase (FUM), EC 4.2.1.2
   Fumarate + H2O <-> L-Malate  (cytosol)
   Genes: CLJU_RS19995 and CLJU_RS19990

3. Malate dehydrogenase (MDH), EC 1.1.1.299, 1.1.1.37
   L-Malate + NAD+ <-> H+ + NADH + Oxaloacetate  (cytosol)
   Genes: CLJU_RS02910

4. Citrate synthase (CS), EC 2.3.3.1, 2.3.3.16, 2.3.3.3
   Acetyl-CoA + H2O + Oxaloacetate -> Citrate + CoA + H+  (cytosol)
   Genes: CLJU_RS03250

5. Aconitate hydratase (ACONT), EC 4.2.1.3
   Citrate -> Isocitrate  (cytosol)
   Genes: CLJU_RS03255 or CLJU_RS15025 Closed in the default model.

6. Aconitase (half-reaction B, Isocitrate hydro-lyase) (ACONTb), EC 4.2.1.3
   Cis-Aconitate + H2O <-> Isocitrate  (cytosol)
   Genes: CLJU_RS15025 or CLJU_RS03255

7. Aconitase (half-reaction A, Citrate hydro-lyase) (ACONTa), EC 4.2.1.3
   Citrate <-> Cis-Aconitate + H2O  (cytosol)
   Genes: CLJU_RS03255 or CLJU_RS15025

8. Citrate lyase (CITL), EC 4.1.3.6
   Citrate -> Acetate + Oxaloacetate  (cytosol)
   Genes: (CLJU_RS12485 or CLJU_RS19985 or CLJU_RS15040) and (CLJU_RS15035 or CLJU_RS12480 or CLJU_RS19980) and (CLJU_RS12475 or CLJU_RS19975 or CLJU_RS15030)